Starch and Sucrose Metabolism (SMP0443833)

Organism: Bacteroides thetaiotaomicron VPI-5482
Category: Metabolite Pathway / Metabolic
Propagated by homology from SMP0000958

Description
The metabolism of starch and sucrose begins with D-fructose interacting with a D-glucose in a reversible reaction through a maltodextrin glucosidase resulting in a water molecule and a sucrose. D-fructose is phosphorylated through an ATP driven fructokinase resulting in the release of an ADP, a hydrogen ion and a Beta-D-fructofuranose 6-phosphate. This compound can also be introduced into the cytoplasm through either a mannose PTS permease or a hexose-6-phosphate:phosphate antiporter. The Beta-D-fructofuranose 6-phosphate is isomerized through a phosphoglucose isomerase resulting in a Beta-D-glucose 6-phosphate. This compound can also be incorporated by glucose PTS permease or a hexose-6-phosphate:phosphate antiporter. The beta-D-glucose 6 phosphate can also be produced by a D-glucose being phosphorylated by an ATP-driven glucokinase resulting in a ADP, a hydrogen ion and a Beta-D-glucose 6 phosphate. The beta-D-glucose can produce alpha-D-glucose-1-phosphate by two methods: 1.-Beta-D-glucose is isomerized into an alpha-D-Glucose 6-phosphate and then interacts in a reversible reaction through a phosphoglucomutase-1 resulting in a alpha-D-glucose-1-phosphate. 2.-Beta-D-glucose interacts with a putative beta-phosphoglucomutase resulting in a Beta-D-glucose 1-phosphate. Beta-D-glucose 1-phosphate can be incorporated into the cytoplasm through a glucose PTS permease. This compound is then isomerized into a Alpha-D-glucose-1-phosphate The beta-D-glucose can cycle back into a D-fructose by first interacting with D-fructose in a reversible reaction through a Polypeptide: predicted glucosyltransferase resulting in the release of a phosphate and a sucrose. The sucrose then interacts in a reversible reaction with a water molecule through a maltodextrin glucosidase resulting in a D-glucose and a D-fructose. Alpha-D-glucose-1-phosphate can produce glycogen in by two different sets of reactions: 1.-Alpha-D-glucose-1-phosphate interacts with a hydrogen ion and an ATP through a glucose-1-phosphate adenylyltransferase resulting in a pyrophosphate and an ADP-glucose. The ADP-glucose then interacts with an amylose through a glycogen synthase resulting in the release of an ADP and an Amylose. The amylose then interacts with 1,4-α-glucan branching enzyme resulting in glycogen 2.- Alpha-D-glucose-1-phosphate interacts with amylose through a maltodextrin phosphorylase resulting in a phosphate and a glycogen. Alpha-D-glucose-1-phosphate can also interacts with UDP-galactose through a galactose-1-phosphate uridylyltransferase resulting in a galactose 1-phosphate and a Uridine diphosphate glucose. The UDP-glucose then interacts with an alpha-D-glucose 6-phosphate through a trehalose-6-phosphate synthase resulting in a uridine 5'-diphosphate, a hydrogen ion and a Trehalose 6- phosphate. The latter compound can also be incorporated into the cytoplasm through a trehalose PTS permease. Trehalose interacts with a water molecule through a trehalose-6-phosphate phosphatase resulting in the release of a phosphate and an alpha,alpha-trehalose.The alpha,alpha-trehalose can also be obtained from glycogen being metabolized through a glycogen debranching enzyme resulting in a the alpha, alpha-trehalose. This compound ca then be hydrated through a cytoplasmic trehalase resulting in the release of an alpha-D-glucose and a beta-d-glucose. Alpha-D-glucose-1-phosphate can be metabolized to produce dTDP-Beta-L-rhamnose. This happens by Alpha-D-glucose-1-phosphate reacting with a dTTP and a hydrogen ion through a dTDP-glucose pyrophosphorylase resulting in the release of a pyrophosphate and a dTDP-alpha-D-glucose. This coumpound in turn reacts with a dTDP-glucose 4,6-dehydratase resulting in the release of a water molecule and a dTDP-4-dehydro-6-deoxy-alpha-D-glucopyranose. The latter compound reacts with a dTDP-4-dehydrorhamnose 3,5-epimerase resulting in the release of a dTDP-4-dehydro-beta-L-rhamnose. This compound in turn gets metabolized by a NADPH dependent dTDP-4-dehydrorhamnose reductase resulting in a release of a NADP and a dTDP-beta-L-rhamnose Glycogen is then metabolized by reacting with a phosphate through a glycogen phosphorylase resulting in a alpha-D-glucose-1-phosphate and a dextrin. The dextrin is then hydrated through a glycogen phosphorylase-limit dextrin α-1,6-glucohydrolase resulting in the release of a debranched limit dextrin and a maltotetraose. This compound can also be incorporated into the cytoplasm through a maltose ABC transporter. The maltotetraose interacts with a phosphate through a maltodextrin phosphorylase releasing a alpha-D-glucose-1-phosphate and a maltotriose. The maltotriose can also be incorporated through a maltose ABC transporter. The maltotriose can then interact with water through a maltodextrin glucosidase resulting in a D-glucose and a D-maltose. D-maltose can also be incorporated through a maltose ABC transporter The D-maltose can then interact with a maltotriose through a amylomaltase resulting in a maltotetraose and a D-glucose. The D-glucose is then phosphorylated through an ATP driven glucokinase resulting in a hydrogen ion, an ADP and a Beta-D-glucose 6-phosphate